One subsystem of AGORA2 Escherichia coli O104 H4 str Ec12 0465, a genome-scale metabolic model of Escherichia coli O104 H4 str Ec12 0465, version 2.01: 4 reactions and 8 genes.

1. Diphosphomevalonate Decarboxylase, Cytosol
   (R)-5-Diphosphomevalonate + ATP -> ADP + CO2 + Isopentenyl diphosphate + phosphate  (cytosol)
   Genes: WP_000137662.1

2. Isopentenyl-Diphosphate D-Isomerase, EC 5.3.3.2
   Isopentenyl diphosphate <-> Dimethylallyl diphosphate  (cytosol)
   Genes: AK820_RS18615 or WP_001387337.1 or WP_001192813.1 or AK820_RS26720

3. (2E,6E)-farnesyl-diphosphate diphosphate-lyase(alpha-farnesene-forming)
   Farnesyl diphosphate <-> alpha-Farnesene + Diphosphate  (cytosol)
   Genes: AK820_RS15860 or WP_000918470.1

4. Mevalonate Kinase (ATP) Cytosol
   ATP + (R)-mevalonate -> (R)-5-phosphonatomevalonate(3-) + ADP + H+  (cytosol)
   Genes: WP_001219342.1

Genes: WP_000137662.1, AK820_RS15860, WP_000918470.1, AK820_RS18615, WP_001387337.1, WP_001192813.1, AK820_RS26720, WP_001219342.1

Subsystem: Squalene and cholesterol synthesis